Transport of unknown mechanism in an organism or community that the file does not name
Subsystem of SRR9274703.asm1 (Gibbons-Lab/2021_microbiome_course_data), a genome-scale metabolic model of an organism or community that the file does not name. It holds 9 reactions and 1 gene.
The model file names no subsystems; reactions are grouped by the subsystem or pathway that their identifiers have in BiGG, VMH, KEGG or MetaCyc, so a group may be only a fragment of its pathway.

- Acetamide [extracellular space] -> Acetamide [cytosol]. Acetamide transport, extracellular, no gene assigned.
- 2-Aminoethylphosphonate [extracellular space] -> 2-Aminoethylphosphonate [cytosol]. AM2Et, no gene assigned.
- Biotin [cytosol] <-> Biotin [extracellular space]. Release of biotin across the basolatral membrane, no gene assigned.
- 2,3-Dihydroxybenzoate [cytosol] + H+ [cytosol] -> 2,3-dihydroxybenzoate [extracellular space]. DH23t, no gene assigned.
- 4,5-dihydroxy-2,3-pentanedione [cytosol] -> 4,5-dihydroxy-2,3-pentanedione [extracellular space]. DHPt, no gene assigned.
- Hydroxylamine [extracellular space] -> Hydroxylamine [cytosol]. HAMt, no gene assigned.
- Isobutanol [cytosol] -> Isobutanol [extracellular space]. IBTOLt, no gene assigned.
- Phosphate [cytosol] -> Phosphate [extracellular space]. Inorganic phosphate exchange, diffusion, encoded by k141_37_52.
- Trimethylamine [extracellular space] <-> Trimethylamine [cytosol]. TMAMt, no gene assigned.